Glycine and Serine Metabolism in Clostridium botulinum A str ATCC 3502
Subsystem of EMBL GEMs Clostridium botulinum A str ATCC 3502, a genome-scale metabolic model of Clostridium botulinum A str ATCC 3502. It holds 6 reactions and 10 genes.
The model file names no subsystems; reactions are grouped by the subsystem or pathway that their identifiers have in BiGG, VMH, KEGG or MetaCyc, so a group may be only a fragment of its pathway.

1. Phosphoglycerate dehydrogenase, EC 1.1.1.95
   3-Phospho-D-glycerate + NAD+ => 3-Phosphohydroxypyruvate + H+ + NADH  (cytosol)
   Genes: YP_001253655.1 or YP_001256072.1

2. Phosphoserine transaminase, EC 2.6.1.52
   3-Phosphohydroxypyruvate + L-Glutamate => 2-Oxoglutarate + O-Phospho-L-serine  (cytosol)
   Genes: YP_001253654.1

3. Phosphoserine phosphatase (L-serine), EC 3.1.3.3
   H2O + O-Phospho-L-serine => Phosphate + L-Serine  (cytosol)
   Genes: YP_001253610.1 or YP_001255256.1

4. Glycine hydroxymethyltransferase, reversible, EC 2.1.2.1
   L-Serine + 5,6,7,8-Tetrahydrofolate <=> Glycine + H2O + 5,10-Methylenetetrahydrofolate  (cytosol)
   Genes: YP_001255091.1

5. L-serine deaminase, EC 4.3.1.19
   L-Serine => Ammonium + Pyruvate  (cytosol)
   Genes: YP_001255985.1 or (YP_001253737.1 and YP_001253738.1)

6. L-threonine dehydrogenase, EC 1.1.1.103
   NAD+ + L-Threonine => L-2-Amino-3-oxobutanoate + H+ + NADH  (cytosol)
   Genes: YP_001254640.1

Genes: YP_001255091.1, YP_001253655.1, YP_001256072.1, YP_001253654.1, YP_001253610.1, YP_001255256.1, YP_001255985.1, YP_001253737.1, YP_001253738.1, YP_001254640.1